Galactose metabolism in Lactiplantibacillus plantarum
Subsystem of Lactobacillus plantarum strain C410L1 (Tjmoutinho/Lactobacillus), a genome-scale metabolic model of Lactiplantibacillus plantarum. It holds 15 reactions and 19 genes.
The model file names no subsystems; reactions are grouped by the subsystem or pathway that their identifiers have in BiGG, VMH, KEGG or MetaCyc, so a group may be only a fragment of its pathway.

1. UDPglucose 4-epimerase (rxn00214_c), EC 5.1.3.2
   UDP-glucose ⇌ UDP-galactose  (cytosol)
   Genes: 1590_._310_._peg_._1946 or 1590_._310_._peg_._2598 or 1590_._310_._peg_._700

2. UDP-D-galactopyranose furanomutase (rxn00358_c), EC 5.4.99.9
   UDP-galactose ⇌ UDP-D-galacto-1,4-furanose  (cytosol)
   Genes: 1590_._310_._peg_._3122 or 1590_._310_._peg_._3123

3. UTP:alpha-D-galactose-1-phosphate uridylyltransferase (rxn00355_c), EC 2.7.7.10
   UTP + D-Galactose 1-phosphate ⇌ PPi + UDP-galactose  (cytosol)
   Genes: 1590_._310_._peg_._2599 or 1590_._310_._peg_._962

4. Galactitol-1-phosphate:NAD oxidoreductase (rxn03856_c), EC 1.1.1.-, 1.1.1.251
   NAD + Galactitol 1-phosphate ⇌ NADH + H+ + D-Tagatose 6-phosphate  (cytosol)
   Genes: 1590_._310_._peg_._2547 or 1590_._310_._peg_._2547

5. UTP:D-Tagatose 6-phosphate 1-phosphotransferase (rxn02316_c), EC 2.7.1.11
   UTP + D-Tagatose 6-phosphate ⇌ UDP + H+ + D-Tagatose 1,6-biphosphate  (cytosol)
   Genes: 1590_._310_._peg_._1404 or 1590_._310_._peg_._1669

6. CTP:D-Tagatose 6-phosphate 1-phosphotransferase (rxn02315_c), EC 2.7.1.11
   CTP + D-Tagatose 6-phosphate ⇌ H+ + CDP + D-Tagatose 1,6-biphosphate  (cytosol)
   Genes: 1590_._310_._peg_._1404 or 1590_._310_._peg_._1669

7. ATP:D-tagatose-6-phosphate 1-phosphotransferase (rxn02314_c), EC 2.7.1.11, 2.7.1.144, 2.7.1.56
   ATP + D-Tagatose 6-phosphate ⇌ ADP + H+ + D-Tagatose 1,6-biphosphate  (cytosol)
   Genes: 1590_._310_._peg_._710 or 1590_._310_._peg_._883 or (1590_._310_._peg_._1404 or 1590_._310_._peg_._1669) or 1590_._310_._peg_._2597

8. ITP:D-Tagatose 6-phosphate 1-phosphotransferase (rxn02317_c), EC 2.7.1.11
   ITP + D-Tagatose 6-phosphate ⇌ H+ + IDP + D-Tagatose 1,6-biphosphate  (cytosol)
   Genes: 1590_._310_._peg_._1404 or 1590_._310_._peg_._1669

9. a-galactosidase (stachyose) (rxn02596_c), EC 3.2.1.22
   H2O + Stachyose → Galactose + Melitose  (cytosol)
   Genes: 1590_._310_._peg_._2314 or 1590_._310_._peg_._2594

10. melibiose galactohydrolase (rxn00817_c), EC 3.2.1.22
   H2O + Melibiose ⇌ D-Glucose + Galactose  (cytosol)
   Genes: 1590_._310_._peg_._2314 or 1590_._310_._peg_._2594

11. ATP:D-galactose 1-phosphotransferase (rxn00808_c), EC 2.7.1.6
   ATP + Galactose ⇌ ADP + H+ + D-Galactose 1-phosphate  (cytosol)
   Genes: 1590_._310_._peg_._2597

12. Raffinose galactohydrolase (rxn00818_c), EC 3.2.1.22
   H2O + Melitose → Sucrose + Galactose  (cytosol)
   Genes: 1590_._310_._peg_._2314 or 1590_._310_._peg_._2594

13. sucrose glucohydrolase (rxn00575_c), EC 3.2.1.10, 3.2.1.20, 3.2.1.48
   H2O + Sucrose → D-Glucose + D-Fructose  (cytosol)
   Genes: 1590_._310_._peg_._2306 or 1590_._310_._peg_._2309 or 1590_._310_._peg_._2325

14. 2-dehydro-3-deoxy-D-galactonate-6-phosphate D-glyceraldehyde-3-phosphate-lyase (pyruvate-forming) (rxn00783_c), EC 4.1.2.21, 4.1.2.55
   2-Dehydro-3-deoxy-D-galactonate 6-phosphate ⇌ Pyruvate + Glyceraldehyde3-phosphate  (cytosol)
   Genes: 1590_._310_._peg_._2736

15. rxn03838 (rxn03838_c), EC 3.2.1.22
   H2O + Manninotriose → Galactose + Melibiose  (cytosol)
   Genes: 1590_._310_._peg_._2314 or 1590_._310_._peg_._2594

Genes: 1590_._310_._peg_._1404, 1590_._310_._peg_._1669, 1590_._310_._peg_._710, 1590_._310_._peg_._883, 1590_._310_._peg_._2597, 1590_._310_._peg_._1946, 1590_._310_._peg_._2598, 1590_._310_._peg_._700, 1590_._310_._peg_._2306, 1590_._310_._peg_._2309, 1590_._310_._peg_._2325, 1590_._310_._peg_._3122, 1590_._310_._peg_._3123, 1590_._310_._peg_._2314, 1590_._310_._peg_._2594, 1590_._310_._peg_._2547, 1590_._310_._peg_._2599, 1590_._310_._peg_._962, 1590_._310_._peg_._2736